Microcystis_aeruginosa_PCC_9807_net_KBase_model (jackmeersman/ComputationalBiologyResearch): Glycine, serine and threonine metabolism
Organism: Microcystis aeruginosa PCC 9807
18 reactions and 27 genes.
The model file names no subsystems; reactions are grouped by the subsystem or pathway that their identifiers have in BiGG, VMH, KEGG or MetaCyc, so a group may be only a fragment of its pathway.

reaction | equation | compartment | EC | gene rule | PMID
ATP:L-aspartate 4-phosphotransferase | ATP + L-Aspartate <-> ADP + 4-Phospho-L-aspartate | cytosol_0 | 2.7.2.4 | ((kb|g.24954.CDS.4362)) or ((kb|g.24954.CDS.3213 or kb|g.24954.CDS.1067)) | -
L-Aspartate-4-semialdehyde:NADP+ oxidoreductase (phosphorylating) | NADPH + H+ + 4-Phospho-L-aspartate -> NADP + Phosphate + L-Aspartate4-semialdehyde | cytosol_0 | 1.2.1.11 | ((kb|g.24954.CDS.5090)) or ((kb|g.24954.CDS.5090)) | -
L-Homoserine:NAD+ oxidoreductase | NAD + L-Homoserine <-> NADH + H+ + L-Aspartate4-semialdehyde | cytosol_0 | 1.1.1.3 | ((kb|g.24954.CDS.2303 or kb|g.24954.CDS.2029)) or ((kb|g.24954.CDS.2303 or kb|g.24954.CDS.2029)) | -
L-Homoserine:NADP+ oxidoreductase | NADP + L-Homoserine <-> NADPH + H+ + L-Aspartate4-semialdehyde | cytosol_0 | 1.1.1.3 | ((kb|g.24954.CDS.2029 or kb|g.24954.CDS.2303)) or ((kb|g.24954.CDS.2303 or kb|g.24954.CDS.2029)) | -
glycine oxygen oxidoreductase deaminating | H2O + O2 + Glycine -> NH3 + H2O2 + Glyoxalate | cytosol_0 | 1.4.3.19, 1.4.3.2, 1.4.3.3 | kb|g.24954.CDS.3217 | -
ATP:L-homoserine O-phosphotransferase | ATP + L-Homoserine <-> ADP + H+ + O-Phospho-L-homoserine | cytosol_0 | 2.7.1.39 | kb|g.24954.CDS.388 or kb|g.24954.CDS.2663 | -
O phospho L homoserine phosphate lyase adding waterL threonine forming | H2O + O-Phospho-L-homoserine -> Phosphate + L-Threonine | cytosol_0 | 4.2.3.1, 4.2.99.2 | kb|g.24954.CDS.2078 or kb|g.24954.CDS.4050 | -
L threonine ammonia lyase 2 oxobutanoate forming | L-Threonine -> NH3 + 2-Oxobutyrate | cytosol_0 | 4.3.1.19 | kb|g.24954.CDS.37 | -
L-Arginine:glycine amidinotransferase | Glycine + L-Arginine <-> Ornithine + Glycocyamine | cytosol_0 | 2.1.4.1 | kb|g.24954.CDS.523 | -
rxn12191 | NADP + Choline <-> NADPH + H+ + Betaine aldehyde | cytosol_0 | 1.1.1.-, 1.1.1.1 | kb|g.24954.CDS.147 or kb|g.24954.CDS.40 | -
choline dehydrogenase | NAD + Choline <-> NADH + H+ + Betaine aldehyde | cytosol_0 | 1.1.1.1 | kb|g.24954.CDS.147 or kb|g.24954.CDS.40 | -
ATP:(R)-glycerate 3-phosphotransferase | Glycerate + ATP -> 3-Phosphoglycerate + ADP + H+ | cytosol_0 | 2.7.1.31 | unknown gene | -
3-Phospho-D-glycerate:NAD+ 2-oxidoreductase | NAD + 3-Phosphoglycerate <-> NADH + H+ + 3-Phosphonooxypyruvate | cytosol_0 | 1.1.1.95 | kb|g.24954.CDS.1512 or kb|g.24954.CDS.1993 | -
dihydrolipoylprotein:NAD+ oxidoreductase | NAD + Dihydrolipolprotein <-> NADH + H+ + Lipoylprotein | cytosol_0 | 1.8.1.4 | ((kb|g.24954.CDS.1140)) or ((kb|g.24954.CDS.1294) and (kb|g.24954.CDS.2628)) or ((kb|g.24954.CDS.2628)) | -
glycine lipoylprotein oxidoreductase decarboxylating and acceptor aminomethylating | Glycine + H+ + Lipoylprotein -> CO2 + S-Aminomethyldihydrolipoylprotein | cytosol_0 | 1.4.4.2 | kb|g.24954.CDS.1294 | -
S aminomethyldihydrolipoylprotein 6S tetrahydrofolate aminomethyltransferase ammonia forming | Tetrahydrofolate + S-Aminomethyldihydrolipoylprotein -> NH3 + 5-10-Methylenetetrahydrofolate + Dihydrolipolprotein | cytosol_0 | 2.1.2.10 | ((kb|g.24954.CDS.2628) and (kb|g.24954.CDS.100)) or ((kb|g.24954.CDS.5042)) | -
5,10-Methylenetetrahydrofolate:glycine hydroxymethyltransferase | H2O + Glycine + 5-10-Methylenetetrahydrofolate <-> L-Serine + Tetrahydrofolate | cytosol_0 | 2.1.2.1 | kb|g.24954.CDS.1102 | -
L serine hydro lyase adding 1 C indol 3 ylglycerol 3 phosphate L tryptophan and glyceraldehyde 3 phosphate forming | L-Serine + Indoleglycerol phosphate -> H2O + L-Tryptophan + Glyceraldehyde3-phosphate | cytosol_0 | 4.2.1.20 | ((kb|g.24954.CDS.409) and (kb|g.24954.CDS.1218)) or ((kb|g.24954.CDS.3504 or kb|g.24954.CDS.4161)) | -

Genes: kb|g.24954.CDS.1140, kb|g.24954.CDS.1294, kb|g.24954.CDS.2628, kb|g.24954.CDS.4362, kb|g.24954.CDS.3213, kb|g.24954.CDS.1067, kb|g.24954.CDS.1102, kb|g.24954.CDS.3217, kb|g.24954.CDS.2303, kb|g.24954.CDS.2029, kb|g.24954.CDS.5090, kb|g.24954.CDS.37, kb|g.24954.CDS.388, kb|g.24954.CDS.2663, kb|g.24954.CDS.523, kb|g.24954.CDS.147, kb|g.24954.CDS.40, kb|g.24954.CDS.2078, kb|g.24954.CDS.4050, kb|g.24954.CDS.1512, kb|g.24954.CDS.1993, kb|g.24954.CDS.100, kb|g.24954.CDS.5042, kb|g.24954.CDS.409, kb|g.24954.CDS.1218, kb|g.24954.CDS.3504, kb|g.24954.CDS.4161